Caenorhabditis_elegans_metabolic_network_model_iCEL1273 (LewisLabUCSD/celegans_reconciliation): Bacterial digestion
Organism: Caenorhabditis elegans
31 reactions and 4 genes.

reaction | equation | compartment | EC | gene rule | PMID
DGR0007: Bacterial degradation | Bacteria in diet [extracellular] + 6 ATP [cytosol] + 6 H2O [cytosol] => 0.129212 phospholipid component of E. coli diet [extracellular] + 5.03713 Protein component of bacterial diet [extracellular] + 0.027377 Peptidoglycan subunit of bacteria [extracellular] + 0.152754 glycogen [extracellular] + Soluble pool in bacterial diet [extracellular] + 0.008331 Lipopolysaccharide (bacteria) [extracellular] + 0.099745 DNA component of bacterial diet [extracellular] + 0.636031 RNA component of bacterial diet [extracellular] + 6 ADP [cytosol] + 6 H+ [cytosol] + 6 Phosphate [cytosol] | several | - | - | -
DGR0008: Bacterial peptide uptake during digestion | Protein component of bacterial diet [extracellular] => Protein component of bacterial diet [cytosol] | several | - | - | -
DGR0001: Bacterial peptide degradation | Protein component of bacterial diet => 0.096044 L-Alanine + 0.055304 L-Arginine + 0.04507 L-Asparagine + 0.04507 L-Aspartate + 0.017123 L-Cysteine + 0.049203 L-Glutamate + 0.049203 L-Glutamine + 0.114544 Glycine + 0.017713 L-Histidine + 0.05432 L-Isoleucine + 0.084235 L-Leucine + 0.064161 L-Lysine + 0.028735 L-Methionine + 0.034639 L-Phenylalanine + 0.04133 L-Proline + 0.040346 L-Serine + 0.047432 L-Threonine + 0.010628 L-Tryptophan + 0.025782 L-Tyrosine + 0.079118 L-Valine | cytosol | - | ND | -
DGR0009: Bacterial RNA uptake during digestion | RNA component of bacterial diet [extracellular] => RNA component of bacterial diet [cytosol] | several | - | - | -
DGR0002: Bacterial RNA degradation | RNA component of bacterial diet => 0.267606 AMP + 0.197183 CMP + 0.317684 GMP + 0.217527 UMP | cytosol | - | ND | -
DGR0010: Bacterial DNA uptake during digestion | DNA component of bacterial diet [extracellular] => DNA component of bacterial diet [cytosol] | several | - | - | -
DGR0003: Bacterial DNA degradation | DNA component of bacterial diet => 0.246507 dAMP + 0.253493 dCMP + 0.253493 dGMP + 0.246507 dTMP | cytosol | - | ND | -
DGR0011: Bacterial peptidoglycan uptake during digestion | Peptidoglycan subunit of bacteria [extracellular] => Peptidoglycan subunit of bacteria [cytosol] | several | - | - | -
DGR0012: Bacterial peptidoglycan degradation | Peptidoglycan subunit of bacteria + H+ + 8 H2O => 2 N-Acetyl-D-glucosamine + D-Lactate + L-Glutamate + 3 L-Alanine + L-Lysine + CO2 | cytosol | - | ND | -
DGR0013: Bacterial LPS degradation into lipa (inner LPS plus first two outer monomers) and outerlps_BAC (the rest of LPS) | Lipopolysaccharide (bacteria) => KDO(2)-lipid (A) + Outer section of lipopolysaccharide (bacteria) | extracellular | - | ND | -
DGR0014: Bacterial lipa (inner LPS and first two monomers of outer section) uptake | KDO(2)-lipid (A) [extracellular] => KDO(2)-lipid (A) [cytosol] | several | - | - | -
DGR0016: Bacterial lipa (inner LPS and first two monomers of outer section) degradation | KDO(2)-lipid (A) + 4 NADH + 5 H2O => Dodecanoate (n-C12:0) + 5 tetradecanoate (n-C14:0) + 4 NAD+ + 2 alpha-D-Ribose 5-phosphate + 2 Pyruvate + 2 D-Glucosamine | cytosol | - | ND | -
DGR0015: Bacterial outer LPS (except for the first two monomers embedded in lipa) uptake | Outer section of lipopolysaccharide (bacteria) [extracellular] => Outer section of lipopolysaccharide (bacteria) [cytosol] | several | - | - | -
DGR0017: Bacterial outer LPS (except for the first two monomers embedded in lipa) degradation | Outer section of lipopolysaccharide (bacteria) + 10 H2O + 4 H+ + 2 NADH => 9 alpha-D-Glucose + 2 Ethanolamine + Pyruvate + 2 NAD+ | cytosol | - | ND | -
DGR0027: glycogen assimilation | glycogen [extracellular] => glycogen [cytosol] | several | - | - | -
DGR0028: bacterial glycogen degradation | glycogen + 0.5 Phosphate => 0.5 D-Glucose 1-phosphate + 0.5 Limited dextrin 1 | cytosol | - | pygl-1 [T22F3.3] | -
DGR0006: Bacterial soluble pool composition | Soluble pool in bacterial diet => 0.00625 Molybdate + 1e-05 Ubiquinone-8 + 0.00016 Thiamin + 0.000903 Thiamine diphosphate + 1e-05 Adenosylcobalamin + 1e-05 Selenocysteine + 1e-05 Cob(I)alamin + 0.000443 Riboflavin + 1.8e-05 Protoheme + 0.0001 Pyridoxine + 0.000893 Fe2+ + 0.0001 Pyridoxamine + 0.001172 FMN + 1e-05 Folate + 0.004018 N2-Acetyl-L-ornithine + 1e-05 (R)-Pantothenate + 0.002774 FAD + 0.000102 Pyridoxal + 1e-05 trimethylamine + 1e-05 O-Acetyl-L-serine | extracellular | - | - | -
DGR0029: dephosphorylation of thiamine pyrophosphate | 2 H2O + Thiamine diphosphate => H+ + 2 Phosphate + Thiamin | extracellular | - | - | -
DGR0005: Bacterial phospholipid composition | phospholipid component of E. coli diet => 0.179791 Phosphatidylglycerol (bacteria) + 0.750046 Phosphatidylethanolamine (bacteria) + 0.020146 Phosphatidylserine (bacteria) + 0.050017 Cardiolipin (bacteria) | extracellular | - | - | -
DGR0018: Bacterial phosphatidylethanolamine uptake | Phosphatidylethanolamine (bacteria) [extracellular] => Phosphatidylethanolamine (bacteria) [cytosol] | several | - | - | -
DGR0019: Bacterial phosphatidylethanolamine degradation | Phosphatidylethanolamine (bacteria) + 2 H2O => sn-Glycero-3-phosphoethanolamine + 2 R total from bacterial diet + 2 H+ | cytosol | - | C07E3.9 or Y69A2AL.2 | -
DGR0004: Bacterial fatty acid composition | R total from bacterial diet => 0.056282 tetradecanoate (n-C14:0) + 0.430027 Hexadecanoate (n-C16:0) + 0.042082 Palmitoleic acid + 0.311026 cis-9,10-methylenehexadecanoic acid + 0.065863 cis-11,12-methyleneoctadecanoic acid + 0.09472 Vaccenic acid | cytosol | - | - | -
DGR0020: Bacterial phosphatidylglycerol uptake | Phosphatidylglycerol (bacteria) [extracellular] => Phosphatidylglycerol (bacteria) [cytosol] | several | - | - | -
DGR0021: Bacterial phosphatidylglycerol degradation | Phosphatidylglycerol (bacteria) + 3 H2O => Glycerol 3-phosphate + Glycerol + 2 R total from bacterial diet + 3 H+ | cytosol | - | C07E3.9 or Y69A2AL.2 | -
DGR0025: Bacterial phosphatidylserine uptake | Phosphatidylserine (bacteria) [extracellular] => Phosphatidylserine (bacteria) [cytosol] | several | - | - | -
DGR0026: Bacterial phosphatidylserine degradation | Phosphatidylserine (bacteria) + 3 H2O => O-Phospho-L-serine + Glycerol + 2 R total from bacterial diet + 3 H+ | cytosol | - | C07E3.9 or Y69A2AL.2 | -
DGR0022: Bacterial cardiolipin uptake | Cardiolipin (bacteria) [extracellular] => Cardiolipin (bacteria) [cytosol] | several | - | - | -
DGR0023: Bacterial cardiolipin degradation (major components) | Cardiolipin (bacteria) => Phosphatidylglycerol (bacteria) + Phosphatidate (bacteria) | cytosol | - | - | -
DGR0024: Bacterial phosphatidate degradation | Phosphatidate (bacteria) + 3 H2O => Glycerol + 2 R total from bacterial diet + H+ + Phosphate | cytosol | - | C07E3.9 or Y69A2AL.2 | -
Boundary reactions, extracellular, enters the system: Bacteria in diet.
Boundary reactions, extracellular, leaves the system: AMP.